One subsystem of Clostridium_acetobutylicum_ATCC_824_SEED_model (MartinsMednis/ModeRator), a genome-scale metabolic model of Clostridium acetobutylicum ATCC 824: 17 reactions and 24 genes.
The model file names no subsystems; reactions are grouped by the subsystem or pathway that their identifiers have in BiGG, VMH, KEGG or MetaCyc, so a group may be only a fragment of its pathway.

- Glucose-1-phosphate <=> D-glucose-6-phosphate in the cytosol. alpha-D-Glucose 1-phosphate 1,6-phosphomutase (EC 5.4.2.2), encoded by peg.2482.
- D-glucose-6-phosphate <=> beta-D-Glucose 6-phosphate in the cytosol. alpha-D-Glucose 6-phosphate ketol-isomerase (EC 5.1.3.15), encoded by peg.2816.
- ATP + beta-D-Glucose <=> ADP + beta-D-Glucose 6-phosphate in the cytosol. ATP:D-glucose 6-phosphotransferase (EC 2.7.1.1), encoded by peg.2749.
- H2O + Arbutin-6P <=> Quinol + beta-D-Glucose 6-phosphate in the cytosol. Arbutin 6-phosphate glucohydrolase (EC 3.2.1.86), encoded by (peg.10) or (peg.1247) or (peg.1562) or (peg.1565) or (peg.908).
- beta-D-Glucose 6-phosphate <=> D-fructose-6-phosphate in the cytosol. beta-D-Glucose 6-phosphate ketol-isomerase (EC 5.3.1.9), encoded by peg.2816.
- H2O + Salicin-6P <=> beta-D-Glucose 6-phosphate + Saligenin in the cytosol. Salicin 6-phosphate glucohydrolase (EC 3.2.1.86), encoded by (peg.10) or (peg.1247) or (peg.1562) or (peg.1565) or (peg.908).
- H2O + NADP + Glyceraldehyde3-phosphate <=> NADPH + 2 H+ + 3-Phosphoglycerate in the cytosol. D-glyceraldehyde 3-phosphate:NADP+ oxidoreductase (EC 1.2.1.9), encoded by peg.3768.
- ATP + H+ + 3-Phosphoglycerate <=> ADP + 1,3-Bisphospho-D-glycerate in the cytosol. ATP:3-phospho-D-glycerate 1-phosphotransferase (EC 2.7.2.3), encoded by peg.876.
- NAD + Phosphate + Glyceraldehyde3-phosphate <=> NADH + 1,3-Bisphospho-D-glycerate in the cytosol. D-Glyceraldehyde-3-phosphate:NAD+ oxidoreductase(phosphorylating) (EC 1.2.1.12), encoded by peg.875.
- 2-Phospho-D-glycerate <=> 3-Phosphoglycerate in the cytosol. 2-Phospho-D-glycerate 2,3-phosphomutase (EC 5.4.2.1), encoded by (peg.2876) or (peg.878).
- Glyceraldehyde3-phosphate <=> Glycerone-phosphate in the cytosol. D-Glyceraldehyde-3-phosphate ketol-isomerase (EC 5.3.1.1), encoded by peg.877.
- NAD + Ethanol <=> NADH + H+ + Acetaldehyde in the cytosol. Ethanol:NAD+ oxidoreductase (EC 1.1.1.1), encoded by (peg.160) or (peg.34).
- TPP + Acetaldehyde <=> 2-Hydroxyethyl-ThPP in the cytosol. rxn00544 (EC 4.1.1.1), encoded by peg.24.
- NAD + L-Lactate <=> NADH + Pyruvate + H+ in the cytosol. (S)-Lactate:NAD+ oxidoreductase (EC 1.1.1.27), encoded by (peg.3666) or (peg.437).
- ATP + Pyruvate <=> ADP + Phosphoenolpyruvate in the cytosol. ATP:pyruvate O2-phosphotransferase (EC 2.7.1.40), encoded by (peg.1201) or (peg.687).
- 2-Phospho-D-glycerate <=> H2O + Phosphoenolpyruvate in the cytosol. 2-Phospho-D-glycerate hydro-lyase (EC 4.2.1.11), encoded by peg.879.
- Pyruvate + TPP + H+ => CO2 + 2-Hydroxyethyl-ThPP in the cytosol. pyruvate:thiamin diphosphate acetaldehydetransferase (EC 1.2.4.1), encoded by (peg.24) or (peg.3295 and peg.3302).

Genes: peg.2482, peg.3768, peg.877, peg.160, peg.34, peg.876, peg.3666, peg.437, peg.2749, peg.24, peg.10, peg.1247, peg.1562, peg.1565, peg.908, peg.2816, peg.1201, peg.687, peg.879, peg.2876, peg.878, peg.3295, peg.3302, peg.875

Subsystem: Glycolysis / Gluconeogenesis